One subsystem of 1400147.3 (emmamglass/ProbioticsAndWomensHealth), a genome-scale metabolic model of Enterobacter cloacae UCI 24: 4 reactions and 6 genes.
The model file names no subsystems; reactions are grouped by the subsystem or pathway that their identifiers have in BiGG, VMH, KEGG or MetaCyc, so a group may be only a fragment of its pathway.
Identifiers like ecln:ECNIH4_11725 are KEGG genes, often of other species, which seem to stand in for this genome's matching genes.

1. D-Glutamine amidohydrolase, EC 3.5.1.2, 3.5.1.35, 3.5.1.38
   D-Glutamine + H2O -> D-Glutamate + NH3  (cytosol)
   Genes: ecln:ECNIH4_11725 or hht:F506_08165

2. UDP-N-acetylmuramoyl-L-alanine:D-glutamate ligase(ADP-forming), EC 6.3.2.9
   UDP-N-acetylmuramoyl-L-alanine + ATP + D-Glutamate -> UDP-N-acetylmuramoyl-L-alanyl-D-glutamate + ADP + Phosphate + H+  (cytosol)
   Genes: ecln:ECNIH4_19150

3. Glutamate Racemase, EC 5.1.1.3
   L-Glutamate <-> D-Glutamate  (cytosol)
   Genes: ecln:ECNIH4_22100

4. UDP-N-acetylmuramate:L-alanine ligase (ADP-forming), EC 6.3.2.8
   ATP + L-Alanine + UDP-MurNAc -> ADP + Phosphate + H+ + UDP-N-acetylmuramoyl-L-alanine  (cytosol)
   Genes: pbf:CFX0092_A0866 or ecln:ECNIH4_19135

Genes: ecln:ECNIH4_11725, hht:F506_08165, ecln:ECNIH4_19150, pbf:CFX0092_A0866, ecln:ECNIH4_19135, ecln:ECNIH4_22100

Subsystem: D-Glutamine and D-glutamate metabolism